00561 - Glycerolipid metabolism in Parageobacillus thermoglucosidasius
Subsystem of Parageobacillus thermoglucosidasius NCIMB 11955 genome-scale model (HaijiaoShi/BIM), a genome-scale metabolic model of Parageobacillus thermoglucosidasius. It holds 18 reactions and 22 genes.

reaction | equation | compartment | EC | gene rule | PMID
UTP:alpha-D-glucose-1-phosphate uridylyltransferase | UTP + D-Glucose -> Pyrophosphate + UDP-glucose + H+ | cytosol | 2.7.7.9, 2.7.7.64 | G_RTMO02542 [RTMO02542] or G_RTMO02543 [RTMO02543] or G_RTMO00242 [RTMO00242] or G_RTMO02540 [RTMO02540] or G_RTMO02020 [RTMO02020] | -
Acetaldehyde:NAD+ oxidoreductase | H2O + NAD+ + Acetaldehyde -> Acetate + NADH + 2 H+ | cytosol | 1.2.1.3 | G_RTMO02613 [RTMO02613] or G_RTMO03923 [RTMO03923] or G_RTMO02577 [RTMO02577] or G_RTMO02625 [RTMO02625] or G_RTMO03151 [RTMO03151] or G_RTMO00551 [RTMO00551] or G_RTMO01884 [RTMO01884] | -
Galactosylglycerol galactohydrolase | H2O + 3-beta-D-Galactosyl-sn-glycerol <-> Glycerol + D-Galactose | cytosol | 3.2.1.22 | G_RTMO02513 [RTMO02513] | -
3-O-alpha-D-Galactosyl-1D-myo-inositol galactohydrolase | alpha-D-Galactosyl-(1->3)-1D-myo-inositol + H2O <-> D-Galactose + myo-Inositol | cytosol | 3.2.1.22 | G_RTMO02513 [RTMO02513] | -
Melibiitol galactohydrolase | Melibiitol + H2O <-> D-Galactose + D-Sorbitol | cytosol | 3.2.1.22 | G_RTMO02513 [RTMO02513] | -
ATP:glycerol 3-phosphotransferase | Glycerol + ATP -> H+ + ADP + sn-Glycerol | cytosol | 2.7.1.30 | G_RTMO03692 [RTMO03692] | -
acyl-CoA:sn-glycerol-3-phosphate 1-O-acyltransferase | sn-Glycerol + Generic Acyl-CoA <-> CoA + 1-Acyl-sn-glycerol 3-phosphate | cytosol | 2.3.1.15 | G_RTMO05987 [RTMO05987] | -
acyl-CoA:1-acyl-sn-glycerol-3-phosphate 2-O-acyltransferase | 1-Acyl-sn-glycerol 3-phosphate + Generic Acyl-CoA <-> CoA + Phosphatidate | cytosol | 2.3.1.51 | G_RTMO05988 [RTMO05988] | -
glycerol:NAD+ 2-oxidoreductase | Glycerol + NAD+ <-> Glycerone + NADH + H+ | cytosol | 1.1.1.6 | G_RTMO01554 [RTMO01554] or G_RTMO03920 [RTMO03920] | -
Epimelibiose galactohydrolase | H2O + Epimelibiose -> D-Galactose + D-Mannose | cytosol | 3.2.1.22 | G_RTMO02513 [RTMO02513] | -
D-Glyceraldehyde:NAD+ oxidoreductase | H2O + NAD+ + D-Glyceraldehyde <-> D-Glycerate + NADH + 2 H+ | cytosol | 1.2.1.3 | G_RTMO02625 [RTMO02625] or G_RTMO02613 [RTMO02613] or G_RTMO01884 [RTMO01884] or G_RTMO03151 [RTMO03151] or G_RTMO00551 [RTMO00551] or G_RTMO03923 [RTMO03923] or G_RTMO02577 [RTMO02577] | -
ATP:(R)-glycerate 3-phosphotransferase | ATP + D-Glycerate -> 3-Phospho-D-glycerate + ADP | cytosol | 2.7.1.31 | G_RTMO02852 [RTMO02852] or G_RTMO00257 [RTMO00257] | -
ATP:(R)-glycerate 2-phosphotransferase | ATP + D-Glycerate -> 2-Phospho-D-glycerate + ADP | cytosol | 2.7.1.31, 2.7.1.165 | G_RTMO00724 [RTMO00724] or G_RTMO02852 [RTMO02852] or G_RTMO05107 [RTMO05107] or G_RTMO00257 [RTMO00257] | -
4-Aminobutyraldehyde:NAD+ oxidoreductase | H2O + 4-Aminobutanal + NADP+ -> 4-Aminobutanoate + NADPH + 2 H+ | cytosol | 1.2.1.3 | G_RTMO03923 [RTMO03923] or G_RTMO02577 [RTMO02577] or G_RTMO02613 [RTMO02613] or G_RTMO03151 [RTMO03151] or G_RTMO02625 [RTMO02625] or G_RTMO01884 [RTMO01884] or G_RTMO00551 [RTMO00551] | -
(S)-Methylmalonate semialdehyde:NAD+ oxidoreductase | H2O + (S)-Methylmalonate semialdehyde + NAD+ -> Methylmalonate + NADH + H+ | cytosol | 1.2.1.3 | G_RTMO03151 [RTMO03151] or G_RTMO00551 [RTMO00551] or G_RTMO03923 [RTMO03923] or G_RTMO02577 [RTMO02577] or G_RTMO02625 [RTMO02625] or G_RTMO02613 [RTMO02613] or G_RTMO01884 [RTMO01884] | -
Manninotriose hydrolysis | manninotriose + H2O -> melibiose + D-Galactose | cytosol | 3.2.1.22 | G_RTMO02513 [RTMO02513] | -
melibiose galactohydrolase | melibiose + H2O -> D-Galactose + D-Glucose | cytosol | 3.2.1.22 | G_RTMO02513 [RTMO02513] | -
Stachyose hydrolysis | Raffinose + UDP-D-galactose -> Stachyose + UDP | cytosol | 3.2.1.22 | G_RTMO02513 [RTMO02513] | -